One subsystem of Path2Models BMID000000142105, a genome-scale metabolic model of Acidovorax sp. KKS102: 18 reactions and 37 genes.
The model assigns no subsystems; reactions are grouped by the KEGG pathway of their KEGG reaction, so a group may be only a fragment of its pathway. Arrows are two-way because the pipeline did not curate directions.

1. (S)-3-Hydroxybutanoyl-CoA hydro-lyase, EC 4.2.1.-, 4.2.1.116, 4.2.1.17, 4.2.1.55
   H2O + crotonoyl-CoA(4-) ⇌ (S)-3-hydroxybutanoyl-CoA(4-)  (intracellular)
   Genes: C380_03360 or C380_03410 or C380_12830 or C380_14485 or C380_19765

2. (S)-3-Hydroxybutanoyl-CoA:NADP+ oxidoreductase, EC 1.1.1.157, 1.1.1.35
   H(+) + acetoacetyl-CoA(4-) + NADPH ⇌ (S)-3-hydroxybutanoyl-CoA(4-) + NADP(+)  (intracellular)
   Genes: C380_02825 or C380_10120 or C380_20505 or C380_03275 or C380_03360 or C380_03935 or C380_13375

3. 4-hydroxybenzoate,NADPH:oxygen oxidoreductase (3-hydroxylating), EC 1.14.13.2, 1.14.13.33
   H2O + 3,4-dihydroxybenzoate + NADP(+) ⇌ H(+) + 4-hydroxybenzoate + dioxygen + NADPH  (intracellular)
   Genes: C380_01240 or C380_19695

4. 4-hydroxybenzoate,NADH:oxygen oxidoreductase (3-hydroxylating), EC 1.14.13.33
   H2O + 3,4-dihydroxybenzoate + NAD(+) ⇌ H(+) + NADH(2-) + 4-hydroxybenzoate + dioxygen  (intracellular)
   Genes: C380_01240 or C380_19695

5. benzene,NADH:oxygene 1,2-oxidoreductase, EC 1.14.12.3
   H(+) + NADH(2-) + benzene + dioxygen ⇌ cis-1,2-dihydrobenzene-1,2-diol + NAD(+)  (intracellular)
   Genes: C380_09990 or C380_15935

6. acetaldehyde:NAD+ oxidoreductase (CoA-acetylating), EC 1.2.1.10
   H(+) + NADH(2-) + acetyl-CoA(4-) ⇌ CoA + acetaldehyde + NAD(+)  (intracellular)
   Genes: C380_15910

7. 4-hydroxy-2-oxopentanoate pyruvate-lyase (acetaldehyde-forming), EC 4.1.3.39
   pyruvate + acetaldehyde ⇌ 4-hydroxy-2-oxopentanoate  (intracellular)
   Genes: C380_15915

8. R02601, EC 4.2.1.-, 4.2.1.80
   H2O + 2-Hydroxy-2,4-pentadienoate ⇌ 4-hydroxy-2-oxopentanoate  (intracellular)
   Genes: C380_15905

9. Protocatechuate:oxygen 4,5-oxidoreductase (decyclizing), EC 1.13.11.8
   H(+) + 4-Carboxy-2-hydroxymuconate semialdehyde ⇌ 3,4-dihydroxybenzoate + dioxygen  (intracellular)
   Genes: C380_22700 or C380_22705 or C380_22805 or C380_22810

10. Acetyl-CoA:acetyl-CoA C-acetyltransferase, EC 2.3.1.16, 2.3.1.9
   CoA + acetoacetyl-CoA(4-) ⇌ 2 acetyl-CoA(4-)  (intracellular)
   Genes: C380_03365 or C380_03940 or C380_12285 or C380_13370 or C380_20075 or C380_20660

11. R04399, EC 4.2.1.-, 4.2.1.83
   (1E)-4-oxobut-1-ene-1,2,4-tricarboxylate + H2O ⇌ 2-hydroxy-4-oxobutane-1,2,4-tricarboxylate  (intracellular)
   Genes: C380_22725

12. 4-carboxy-4-hydroxy-2-oxoadipate oxaloacetate-lyase (pyruvate-forming), EC 4.1.3.17, 4.1.3.-
   pyruvate + oxaloacetate ⇌ 2-hydroxy-4-oxobutane-1,2,4-tricarboxylate  (intracellular)
   Genes: C380_22720

13. 2-pyrone-4,6-dicarboxylate lactonohydrolase, EC 3.1.1.57
   H(+) + (1E)-4-oxobut-1-ene-1,2,4-tricarboxylate ⇌ 2-oxo-2H-pyran-4,6-dicarboxylate + H2O  (intracellular)
   Genes: C380_22710

14. 4-hydroxy-4-methyl-2-oxoglutarate pyruvate-lyase (pyruvate-forming), EC 4.1.3.17
   2 pyruvate ⇌ 4-hydroxy-4-methyl-2-oxoglutarate(2-)  (intracellular)
   Genes: C380_22720

15. 4-Carboxymuconolactone carboxy-lyase, EC 4.1.1.44
   H(+) + 2-(carboxylatomethyl)-5-oxo-2,5-dihydro-2-furoate(2-) ⇌ CO(2) + 5-oxo-4,5-dihydro-2-furylacetate  (intracellular)
   Genes: C380_10615 or C380_13025

16. benzoate:CoA ligase (AMP-forming), EC 6.2.1.25
   diphosphate(3-) + AMP + benzoyl-CoA ⇌ CoA + benzoate + ATP  (intracellular)
   Genes: C380_20140

17. Succinyl-CoA:3-oxoadipate CoA-transferase, EC 2.8.3.6
   3-oxoadipate + succinyl-CoA(5-) ⇌ 3-oxoadipyl-CoA(5-) + succinate(2-)  (intracellular)
   Genes: C380_19340 or C380_19345

18. R03966, EC 5.3.2.-, 5.3.2.6
   (3E)-2-oxohex-3-enedioate ⇌ (3E)-2-oxohex-3-enedioate  (intracellular)
   Genes: C380_22355

Genes: C380_03360, C380_03410, C380_12830, C380_14485, C380_19765, C380_03365, C380_03940, C380_12285, C380_13370, C380_20075, C380_20660, C380_15915, C380_15905, C380_09990, C380_15935, C380_01240, C380_19695, C380_22700, C380_22705, C380_22805, C380_22810, C380_22725, C380_22710, C380_22720, C380_10615, C380_13025, C380_20140, C380_02825, C380_10120, C380_20505, C380_03275, C380_03935, C380_13375, C380_19340, C380_19345, C380_22355, C380_15910

Subsystem: Benzoate degradation